Galactose metabolism in Dielma fastidiosa
Subsystem of Dielma_fastidiosa_AF31 (FreilichLab/Supplementary_methanogenesis), a genome-scale metabolic model of Dielma fastidiosa. It holds 6 reactions and 8 genes.
The model file names no subsystems; reactions are grouped by the subsystem or pathway that their identifiers have in BiGG, VMH, KEGG or MetaCyc, so a group may be only a fragment of its pathway.

1. UDPglucose 4-epimerase (rxn00214_c0), EC 5.1.3.2
   UDP-glucose <=> UDP-galactose  (cytosol_0)
   Genes: fig_6666666_901742_peg_2162

2. Reaction Added from: gene association: original name:UDP-glucose:alpha-D-galactose-1-phosphate uridylyltransferase added from:Erysipelotrichaceae_SEED_model (rxn00701), EC 2.7.7.12
   D-Galactose 1-phosphate + UDP-glucose <=> UDP-galactose + Glucose-1-phosphate  (cytosol_0)

3. UTP alpha D galactose 1 phosphate uridylyltransferase (rxn00355_c0), EC 2.7.7.10
   D-Galactose 1-phosphate + UTP <=> UDP-galactose + PPi  (cytosol_0)
   Genes: fig_6666666_901742_peg_2715

4. ATP:D-galactose 1-phosphotransferase (rxn00808_c0), EC 2.7.1.6
   Galactose + ATP <=> D-Galactose 1-phosphate + ADP  (cytosol_0)
   Genes: fig_6666666_901742_peg_3256

5. ATP:D-tagatose-6-phosphate 1-phosphotransferase (rxn02314_c0), EC 2.7.1.11, 2.7.1.144, 2.7.1.56
   ATP + D-Tagatose 6-phosphate <=> D-Tagatose 1,6-biphosphate + ADP  (cytosol_0)
   Genes: fig_6666666_901742_peg_2769 or fig_6666666_901742_peg_3380 or fig_6666666_901742_peg_3256 or fig_6666666_901742_peg_943 or fig_6666666_901742_peg_251

6. sucrose glucohydrolase (rxn00575_c0), EC 3.2.1.10, 3.2.1.20, 3.2.1.48
   H2O + Sucrose => D-Fructose + D-Glucose  (cytosol_0)
   Genes: fig_6666666_901742_peg_1571